One subsystem of EMBL GEMs Polyangium brachysporum DSM 7029, a genome-scale metabolic model of Polyangium brachysporum DSM 7029: 103 reactions and 92 genes.
The model file names no subsystems; reactions are grouped by the subsystem or pathway that their identifiers have in BiGG, VMH, KEGG or MetaCyc, so a group may be only a fragment of its pathway.

1. 2-dehydro-D-gluconate reductase (NADH)
   H+ + NADH + 2-Dehydro-D-gluconate => D-Gluconate + NAD+  (cytosol)
   Genes: WP_047194535.1

2. 5-dehydro-D-gluconate reductase, EC 1.1.1.69
   5-Dehydro-D-gluconate + H+ + NADPH <=> D-Gluconate + NADP+  (cytosol)
   Genes: WP_047194964.1

3. Gluconokinase, EC 2.7.1.12
   ATP + D-Gluconate => 6-Phospho-D-gluconate + ADP + H+  (cytosol)
   Genes: WP_083438669.1

4. 2-dehydro-D-gluconate reductase (NADPH), EC 1.1.1.215
   H+ + NADPH + 2-Dehydro-D-gluconate => D-Gluconate + NADP+  (cytosol)
   Genes: WP_047194535.1

5. Arabinose-5-phosphate isomerase, EC 5.3.1.13
   D-Ribulose 5-phosphate <=> D-Arabinose 5-phosphate  (cytosol)
   Genes: WP_047198402.1

6. Alpha-amylase
   1,4-alpha-D-glucan => Maltohexaose  (cytosol)

7. Maltodextrin glucosidase (maltohexaose), EC 3.2.1.20
   H2O + Maltohexaose => D-Glucose + Maltopentaose  (cytosol)
   Genes: WP_047194855.1 or WP_047195589.1

8. Maltodextrin glucosidase (maltopentaose), EC 3.2.1.74
   H2O + Maltopentaose => D-Glucose + Maltotetraose  (cytosol)
   Genes: WP_047194855.1 or WP_047195589.1

9. Maltodextrin glucosidase (maltotetraose)
   H2O + Maltotetraose => D-Glucose + Maltotriose  (cytosol)
   Genes: WP_047194855.1 or WP_047195589.1

10. Maltodextrin glucosidase (maltotriose), EC 3.2.1.20
   H2O + Maltotriose => D-Glucose + Maltose  (cytosol)
   Genes: WP_047194855.1 or WP_047195589.1

11. Maltose trehalose isomerase, EC 5.4.99.16
   Trehalose <=> Maltose  (cytosol)
   Genes: WP_047195295.1 or WP_047197381.1

12. Maltooligosyltrehalose synthase (maltotetraose)
   Maltotetraose => Maltosyltrehalose  (cytosol)
   Genes: WP_047195120.1

13. Maltooligosyltrehalose trehalohydrolase (maltosyltrehalose)
   H2O + Maltosyltrehalose => Maltose + Trehalose  (cytosol)
   Genes: WP_047195119.1

14. Maltooligosyltrehalose synthase (maltopentaose)
   Maltopentaose => Maltotriosyltrehalose  (cytosol)
   Genes: WP_047195120.1

15. Maltooligosyltrehalose trehalohydrolase (maltotriosyltrehalose)
   H2O + Maltotriosyltrehalose => Maltotriose + Trehalose  (cytosol)
   Genes: WP_047195119.1

16. Maltooligosyltrehalose synthase (maltohexaose)
   Maltohexaose => Maltotetraosyltrehalose  (cytosol)
   Genes: WP_047195120.1

17. Maltooligosyltrehalose trehalohydrolase (maltotetraosyltrehalose)
   H2O + Maltotetraosyltrehalose => Maltotetraose + Trehalose  (cytosol)
   Genes: WP_047195119.1

18. Alpha-amylase (periplasm)
   1,4-alpha-D-glucan => Maltohexaose  (periplasm)
   Genes: WP_083438310.1

19. N-acetylmuramate 6-phosphate hydrolase, EC 4.2.1.126
   N-acetylmuramate 6-phosphate + H2O => N-Acetyl-D-glucosamine 6-phosphate + D-Lactate  (cytosol)

20. N-acetylglucosamine-6-phosphate deacetylase, EC 3.5.1.25
   N-Acetyl-D-glucosamine 6-phosphate + H2O => Acetate + D-Glucosamine 6-phosphate  (cytosol)
   Genes: WP_047196737.1

21. Alcohol dehydrogenase (methanol), EC 1.1.1.244
   Methanol + NAD+ <=> Formaldehyde + H+ + NADH  (cytosol)
   Genes: WP_047195133.1

22. Alcohol dehydrogenase (glycerol), EC 1.1.1.72
   D-Glyceraldehyde + H+ + NADH <=> Glycerol + NAD+  (cytosol)
   Genes: WP_047194995.1 or WP_047195133.1

23. Glycerol kinase, EC 2.7.1.30
   ATP + Glycerol => ADP + Glycerol 3-phosphate + H+  (cytosol)
   Genes: WP_047197020.1

24. Glycerol-3-phosphate dehydrogenase (NADP), EC 1.1.1.94
   Glycerol 3-phosphate + NADP+ <=> Dihydroxyacetone phosphate + H+ + NADPH  (cytosol)
   Genes: WP_047193790.1

25. Alcohol dehydrogenase (butanol), EC 1.1.1, 1.1.1.-
   NAD+ + Butanol <=> Butanal + H+ + NADH  (cytosol)
   Genes: WP_047195133.1

26. Butyraldehyde:ferredoxin oxidoreductase
   Butanal + H2O + Ferredoxin (oxidized form 4:2) <=> Butyrate (n-C4:0) + 3 H+ + Ferredoxin (reduced form 4:2)  (cytosol)

27. Acetyl-CoA:butyrate-CoA transferase, EC 2.8.3.8
   Acetyl-CoA + Butyrate (n-C4:0) => Acetate + Butanoyl-CoA  (cytosol)
   Genes: WP_047193619.1 and WP_047193620.1

28. 4-methyl-2-oxopentaoate dehydrogenase (ferredoxin)
   4-Methyl-2-oxopentanoate + CoA + Ferredoxin (oxidized form 4:2) <=> CO2 + H+ + Isovaleryl-CoA + Ferredoxin (reduced form 4:2)  (cytosol)

29. 3-methyl-2-oxobutanoate dehydrogenase (ferredoxin)
   3-Methyl-2-oxobutanoate + CoA + Ferredoxin (oxidized form 4:2) <=> CO2 + H+ + Isobutyryl-CoA + Ferredoxin (reduced form 4:2)  (cytosol)

30. 3-oxoacid CoA-transferase (Succinyl-CoA: 3-methylbutanoate)
   Succinyl-CoA + 3-Methylbutanoic acid <=> Succinate + Isovaleryl-CoA  (cytosol)

31. Methylisocitrate lyase, EC 4.1.3.30
   Methylisocitrate <=> Pyruvate + Succinate  (cytosol)
   Genes: WP_047195587.1

32. Propanoyl-CoA: succinate CoA-transferase, EC 2.8.3.1
   Propanoyl-CoA + Succinate => Propionate (n-C3:0) + Succinyl-CoA  (cytosol)
   Genes: WP_047195641.1

33. Acetate-CoA ligase (ADP-forming), EC 6.2.1.13
   ATP + CoA + Propionate (n-C3:0) => ADP + Phosphate + Propanoyl-CoA  (cytosol)
   Genes: WP_083438225.1

34. 2-methylcitrate synthase, EC 2.3.3.5
   H2O + Oxaloacetate + Propanoyl-CoA => 2-Methylcitrate + CoA + H+  (cytosol)
   Genes: WP_047197957.1

35. 2-methylcitrate dehydratase, EC 4.2.1.79
   2-Methylcitrate => Cis-2-Methylaconitate + H2O  (cytosol)

36. 2-methylisocitrate dehydratase, EC 4.2.1.99
   Cis-2-Methylaconitate + H2O <=> Methylisocitrate  (cytosol)
   Genes: WP_047194162.1 or WP_047195586.1 or WP_083438163.1

37. Phosphate acetyltransferase, EC 2.3.1.8
   Phosphate + Propanoyl-CoA => CoA + Propanoyl phosphate  (cytosol)

38. Propionate kinase, EC 2.7.2.15
   ADP + Propanoyl phosphate <=> ATP + Propionate (n-C3:0)  (cytosol)
   Genes: WP_047194978.1 or WP_047197163.1

39. Methylmalonyl-CoA mutase
   Succinyl-CoA => (S)-Methylmalonyl-CoA  (cytosol)
   Genes: WP_047196561.1

40. Methylmalonyl-CoA epimerase, EC 5.1.99.1
   (R)-Methylmalonyl-CoA <=> (S)-Methylmalonyl-CoA  (cytosol)
   Genes: WP_047195498.1

41. Methylmalonyl-CoA mutase, EC 5.4.99.2
   Succinyl-CoA => (R)-Methylmalonyl-CoA  (cytosol)
   Genes: WP_047196561.1

42. Aldehyde dehydrogenase (propanal, NADP)
   H2O + NADP+ + Propanal => 2 H+ + NADPH + Propionate (n-C3:0)  (cytosol)
   Genes: WP_047194033.1

43. Allantoate amidohydrolase, EC 3.5.3.9
   Allantoate + 2 H+ + 2 H2O => CO2 + 2 Ammonium + (-)-Ureidoglycolate  (cytosol)
   Genes: WP_047196315.1

44. Altronate hydrolase, EC 4.2.1.7
   D-Altronate => 2-Dehydro-3-deoxy-D-gluconate + H2O  (cytosol)
   Genes: WP_047198167.1

45. 3,5-cyclic-nucleotide phosphodiesterase
   H2O + Cyclic diguanosine monophosphate => H+ + 5-Phosphoguanylyl(3->5)guanosine  (cytosol)
   Genes: WP_047193146.1 or WP_047193363.1 or WP_047194709.1 or WP_047195214.1 or WP_047196202.1 or WP_047196329.1 or WP_047196898.1 or WP_047197154.1 or WP_053013415.1 or WP_083438040.1

46. Formyl-CoA Transferase, EC 2.8.3.16
   Formyl-CoA + Oxalate <=> Formate + Oxalyl-CoA  (cytosol)
   Genes: WP_047197106.1

47. Glycerol-2-phosphate phosphatase, EC 3.1.3.19
   Glycerol 2-phosphate + H2O => Glycerol + Phosphate  (cytosol)
   Genes: WP_047195449.1

48. Galactarate dehydratase, EC 4.2.1.42
   D-Galactarate => 5-Dehydro-4-deoxy-D-glucarate + H2O  (cytosol)
   Genes: WP_047198167.1

49. 5-dehydro-4-deoxyglucarate aldolase, EC 4.1.2.20
   5-Dehydro-4-deoxy-D-glucarate => 2-Hydroxy-3-oxopropanoate + Pyruvate  (cytosol)

50. Hydroxypyruvate isomerase, EC 5.3.1.22
   Hydroxypyruvate <=> 2-Hydroxy-3-oxopropanoate  (cytosol)
   Genes: WP_047193173.1

51. Tartronate semialdehyde reductase, EC 1.1.1.60
   2-Hydroxy-3-oxopropanoate + H+ + NADH <=> (R)-Glycerate + NAD+  (cytosol)
   Genes: WP_047197082.1 or WP_083438357.1 or WP_083438589.1

52. Glucarate dehydratase, EC 4.2.1.40
   D-Glucarate => 5-Dehydro-4-deoxy-D-glucarate + H2O  (cytosol)
   Genes: WP_047196300.1

53. Glucuronate isomerase (D-galacturonate), EC 5.3.1.12
   D-Galacturonate <=> D-Tagaturonate  (cytosol)

54. Tagaturonate reductase, EC 1.1.1.58
   D-Altronate + NAD+ <=> H+ + NADH + D-Tagaturonate  (cytosol)

55. Hexokinase (D-mannose:ATP), EC 2.7.1.7
   ATP + D-Mannose => ADP + H+ + D-Mannose 6-phosphate  (cytosol)

56. Mannose-6-phosphate isomerase, EC 5.3.1.8
   D-Mannose 6-phosphate <=> D-Fructose 6-phosphate  (cytosol)
   Genes: WP_047196384.1

57. Phosphomannomutase, EC 5.4.2.8
   D-Mannose 1-phosphate <=> D-Mannose 6-phosphate  (cytosol)
   Genes: WP_047194187.1

58. Hydroxypyruvate reductase (NADH), EC 1.1.1.81
   H+ + Hydroxypyruvate + NADH => (R)-Glycerate + NAD+  (cytosol)
   Genes: WP_047194535.1 or WP_047195160.1 or WP_047196881.1 or WP_083438005.1

59. Hydroxypyruvate reductase (NADPH), EC 1.1.1.81
   H+ + Hydroxypyruvate + NADPH => (R)-Glycerate + NADP+  (cytosol)
   Genes: WP_047194535.1

60. Ketoinositol reductase
   Myo-Inositol + NADP+ <=> H+ + NADPH + 2-Inosose  (cytosol)
   Genes: WP_083438340.1

61. B-galactosidase, EC 3.2.1.23
   H2O + Lactose => D-Galactose + D-Glucose  (periplasm)
   Genes: WP_083438405.1

62. Lactaldehyde dehydrogenase, EC 1.2.1.22
   H2O + L-Lactaldehyde + NAD+ => 2 H+ + L-Lactate + NADH  (cytosol)
   Genes: WP_047194033.1 or WP_047194995.1

63. Lacaldehyde reductase (S-propane-1,2-diol forming), EC 1.1.1.77
   H+ + L-Lactaldehyde + NADH <=> (S)-Propane-1,2-diol + NAD+  (cytosol)

64. Malate decarboxylating oxidoreductase (decarboxylating), EC 1.1.1.83
   D-Malate + NAD+ => CO2 + NADH + Pyruvate  (cytosol)
   Genes: WP_047194542.1

65. Maltodextrin glucosidase (maltoheptaose), EC 3.2.1.20
   H2O + Maltoheptaose => D-Glucose + Maltohexaose  (cytosol)
   Genes: WP_047194855.1 or WP_047195589.1

66. Maltooligosyltrehalose synthase (maltoheptaose)
   Maltoheptaose => Maltopentaosyltrehalose  (cytosol)
   Genes: WP_047195120.1

67. Maltooligosyltrehalose trehalohydrolase (maltopentaosyltrehalose)
   H2O + Maltopentaosyltrehalose => Maltopentaose + Trehalose  (cytosol)
   Genes: WP_047195119.1

68. 2-oxopent-4-enoate hydratase, EC 4.2.1.80
   H2O + 2-Oxopent-4-enoate => 4-Hydroxy-2-oxopentanoate  (cytosol)
   Genes: WP_047195132.1

69. 4-hydroxy-2-oxopentanoate aldolase, EC 4.1.3.39
   4-Hydroxy-2-oxopentanoate => Acetaldehyde + Pyruvate  (cytosol)

70. Aldehyde dehydrogenase (acetaldehyde, NAD), EC 1.2.1.5
   Acetaldehyde + H2O + NAD+ => Acetate + 2 H+ + NADH  (cytosol)
   Genes: WP_047194033.1 or WP_047195238.1 or WP_047195319.1 or WP_047195670.1 or WP_047196301.1

71. Aldehyde dehydrogenase (acetaldehyde, NADP), EC 1.2.1.5
   Acetaldehyde + H2O + NADP+ => Acetate + 2 H+ + NADPH  (cytosol)
   Genes: WP_047194033.1

72. Phenylacetate-CoA ligase, EC 6.2.1.30
   ATP + CoA + Phenylacetic acid => AMP + Phenylacetyl-CoA + Diphosphate  (cytosol)
   Genes: WP_047195537.1

73. Ring 1,2-phenylacetyl-CoA epoxidase (NADPH)
   H+ + NADPH + O2 + Phenylacetyl-CoA => H2O + NADP+ + Ring 1,2-epoxyphenylacetyl-CoA  (cytosol)

74. Ring 1,2-epoxyphenylacetyl-CoA isomerase (oxepin-CoA forming)
   Ring 1,2-epoxyphenylacetyl-CoA <=> 2-oxepin-2(3H)-ylideneacetyl-CoA  (cytosol)
   Genes: WP_047193299.1 or WP_047195333.1

75. Oxepin-CoA hydrolase/ 3-oxo-5,6-dehydrosuberyl-CoA semialdehyde dehydrogenase (NADP+)
   2-oxepin-2(3H)-ylideneacetyl-CoA + 2 H2O + NADP+ => 3-oxo-5,6-dehydrosuberyl-CoA + 2 H+ + NADPH  (cytosol)
   Genes: WP_047193015.1

76. 3-oxo-5,6-dehydrosuberyl-CoA thiolase, EC 2.3.1.223
   3-oxo-5,6-dehydrosuberyl-CoA + CoA => 2,3-dehydroadipyl-CoA + Acetyl-CoA  (cytosol)
   Genes: (WP_047193299.1 and WP_047195898.1) or (WP_047195333.1 and WP_047195898.1)

77. 2,3-dehydroadipyl-CoA hydratase, EC 4.2.1.17
   2,3-dehydroadipyl-CoA + H2O <=> (3S)-3-Hydroxyadipyl-CoA  (cytosol)
   Genes: WP_047193301.1

78. 3-hydroxyadipyl-CoA dehydrogenase (NAD+), EC 1.1.1.35
   (3S)-3-Hydroxyadipyl-CoA + NAD+ <=> H+ + NADH + 3-Oxoadipyl-CoA  (cytosol)

79. Acetyl-CoA:acetoacetyl-CoA transferase, EC 2.8.3.8
   Acetoacetate + Acetyl-CoA => Acetoacetyl-CoA + Acetate  (cytosol)
   Genes: WP_047193619.1 and WP_047193620.1

80. Acetyl-CoA:hexanoate-CoA transferase, EC 2.8.3.8
   Acetyl-CoA + Hexanoate (n-C6:0) => Acetate + Hexanoyl-CoA (n-C6:0CoA)  (cytosol)
   Genes: WP_047193619.1 and WP_047193620.1

81. Phosphoglycolate phosphatase, EC 3.1.3.18
   2-Phosphoglycolate + H2O => Glycolate + Phosphate  (cytosol)
   Genes: WP_047196342.1 or WP_047196748.1 or WP_047196829.1

82. Glycolate oxidase
   Glycolate + Ubiquinone-8 => Glyoxylate + Ubiquinol-8  (cytosol)
   Genes: (WP_083438570.1 and WP_083438744.1) or (WP_047196851.1 and WP_083438570.1 and WP_083438744.1)

83. Glycolate oxidase
   Glycolate + Menaquinone 8 => Glyoxylate + Menaquinol 8  (cytosol)
   Genes: (WP_083438570.1 and WP_083438744.1) or (WP_047196851.1 and WP_083438570.1 and WP_083438744.1)

84. Glycolate oxidase
   2-Demethylmenaquinone 8 + Glycolate => 2-Demethylmenaquinol 8 + Glyoxylate  (cytosol)
   Genes: (WP_083438570.1 and WP_083438744.1) or (WP_047196851.1 and WP_083438570.1 and WP_083438744.1)

85. Phosphopentomutase 2 (deoxyribose), EC 5.4.2.7
   2-Deoxy-D-ribose 1-phosphate <=> 2-Deoxy-D-ribose 5-phosphate  (cytosol)

86. Deoxyribose-phosphate aldolase, EC 4.1.2.4
   2-Deoxy-D-ribose 5-phosphate => Acetaldehyde + Glyceraldehyde 3-phosphate  (cytosol)
   Genes: WP_047194869.1

87. Ribokinase, EC 2.7.1.15
   ATP + D-Ribose => ADP + H+ + Alpha-D-Ribose 5-phosphate  (cytosol)
   Genes: WP_047197496.1

88. Sucrose hydrolyzing enzyme, EC 3.2.1.48
   H2O + Sucrose => D-Fructose + D-Glucose  (cytosol)
   Genes: WP_047194855.1

89. Hexokinase (D-fructose:ATP), EC 2.7.1.4
   ATP + D-Fructose => ADP + D-Fructose 6-phosphate + H+  (cytosol)
   Genes: WP_047194500.1 or WP_083438200.1

90. Taurine dioxygenase, EC 1.14.11.17
   2-Oxoglutarate + O2 + Taurine => Aminoacetaldehyde + CO2 + H+ + Sulfite + Succinate  (cytosol)
   Genes: WP_083438515.1

91. UDPglucose 4-epimerase, EC 5.1.3.2
   UDPglucose <=> UDPgalactose  (cytosol)
   Genes: WP_047193078.1 or WP_047193911.1 or WP_047196232.1 or WP_053013636.1 or WP_053013914.1 or WP_083438318.1

92. Xylose isomerase, EC 5.3.1.5
   D-Xylose <=> D-Xylulose  (cytosol)

93. Xylulokinase, EC 2.7.1.17
   ATP + D-Xylulose => ADP + H+ + D-Xylulose 5-phosphate  (cytosol)
   Genes: WP_047197618.1

94. L-ribulose-phosphate 4-epimerase, EC 5.1.3.4
   L-Ribulose 5-phosphate <=> D-Xylulose 5-phosphate  (cytosol)
   Genes: WP_047195334.1

95. L-xylulokinase, EC 2.7.1.53
   ATP + L-Xylulose => ADP + H+ + L-Xylulose 5-phosphate  (cytosol)

96. L-xylulose 5-phosphate 3-epimerase, EC 5.1.3.22
   L-Xylulose 5-phosphate => L-Ribulose 5-phosphate  (cytosol)

97. Gamma-glutamyl-gamma aminobutyric acid dehydrogenase, EC 1.2.1.-
   Gamma-glutamyl-gamma-butyraldehyde + H2O + NADP+ <=> Gamma-glutamyl-gamma aminobutyric acid + 2 H+ + NADPH  (cytosol)
   Genes: WP_047195238.1

98. Gamma-glutamyl-gamma-aminobutyric acid hydrolase, EC 3.5.1.94
   Gamma-glutamyl-gamma aminobutyric acid + H2O => 4-Aminobutanoate + L-Glutamate  (cytosol)
   Genes: WP_047195232.1

99. Gamma glutamyl putrescine synthase, EC 6.3.1.11
   ATP + L-Glutamate + Putrescine => ADP + Gamma-glutamyl-putrescine + H+ + Phosphate  (cytosol)
   Genes: WP_047195233.1

100. Gamma glutamyl putrescine oxidase
   Gamma-glutamyl-putrescine + H2O + O2 => Gamma-glutamyl-gamma-butyraldehyde + Hydrogen peroxide + Ammonium  (cytosol)
   Genes: WP_047195231.1

101. Trehalose-6-phosphate hydrolase, EC 3.2.1.93
   H2O + Alpha,alpha'-Trehalose 6-phosphate => D-Glucose 6-phosphate + D-Glucose  (cytosol)
   Genes: WP_047193514.1 or WP_047194855.1

102. Alpha,alpha-trehalose-phosphate synthase (UDP-forming), EC 2.4.1.15
   D-Glucose 6-phosphate + UDPglucose => H+ + Alpha,alpha'-Trehalose 6-phosphate + UDP  (cytosol)
   Genes: WP_047197165.1

103. Trehalose-phosphatase, EC 3.1.3.12
   H2O + Alpha,alpha'-Trehalose 6-phosphate => Phosphate + Trehalose  (cytosol)
   Genes: WP_047197163.1 or WP_047197165.1

Subsystem: Alternate Carbon Metabolism